SRR9205936.asm1 (Gibbons-Lab/2021_microbiome_course_data): Pentose and glucuronate interconversions
Organism: an organism or community that the file does not name
3 reactions and 4 genes.
The model file names no subsystems; reactions are grouped by the subsystem or pathway that their identifiers have in BiGG, VMH, KEGG or MetaCyc, so a group may be only a fragment of its pathway.

1. Alpha-N-arabinofuranosidase (ABFA)
   Alpha-L-Arabinan (3 subunits) + 2 H2O => 3 L-Arabinose  (extracellular space)
   Genes: k141_37_74

2. Arabinose reductase (ARABR), EC 1.1.1.2, 1.1.1.21
   L-Arabinose + H+ + Nicotinamide adenine dinucleotide phosphate - reduced => L Arabinitol + Nicotinamide adenine dinucleotide phosphate  (cytosol)
   Genes: k141_27_267 or k141_27_269

3. D-ribulokinase (D-ribulose) (RBK_Dr), EC 2.7.1.16, 2.7.1.47
   ATP + D-Ribulose => ADP + H+ + D-Ribulose 5-phosphate  (cytosol)
   Genes: k141_72_422

Genes: k141_37_74, k141_27_267, k141_27_269, k141_72_422